SRR22360846_bin.1 (ParkinsonLab/Chicken_microbiome): streptomycin biosynthesis
Organism: an organism or community that the file does not name
5 reactions and 2 genes.

- Glucose-1-phosphate ⇌ D-glucose-6-phosphate in the cytosol. alpha-D-Glucose 1-phosphate 1,6-phosphomutase (EC 5.4.2.2, 2.7.5.1), encoded by k141_14687_9974_11350.
- Ribose 1-phosphate ⇌ ribose-5-phosphate in the cytosol. D-Ribose 1,5-phosphomutase (EC 5.4.2.7, 2.7.5.6), encoded by k141_14687_36543_37697 or k141_14687_9974_11350.
- alpha-D-Hexose 1-phosphate ⇌ alpha-D-Hexose 6-phosphate in the cytosol. alpha-D-Hexose 1-phosphate 1,6-phosphomutase (EC 5.4.2.2, 2.7.5.1), encoded by k141_14687_9974_11350.
- Glucose-1-phosphate ⇌ beta-D-Glucose 6-phosphate in the cytosol. alpha-D-glucose 1,6-phosphomutase (EC 5.4.2.2, 2.7.5.1), encoded by k141_14687_9974_11350.
- Ribose 1-phosphate ⇌ alpha-D-Ribose 5-phosphate in the cytosol. D-Ribose 1,5-phosphomutase (EC 5.4.2.7, 2.7.5.6), encoded by k141_14687_36543_37697 or k141_14687_9974_11350.

Genes: k141_14687_9974_11350, k141_14687_36543_37697